beta-Alanine metabolism in Listeria monocytogenes serotype 1/2a str. 10-0933
Subsystem of 1196169.3 (emmamglass/PATHGENN), a genome-scale metabolic model of Listeria monocytogenes serotype 1/2a str. 10-0933. It holds 5 reactions and 6 genes.
The model file names no subsystems; reactions are grouped by the subsystem or pathway that their identifiers have in BiGG, VMH, KEGG or MetaCyc, so a group may be only a fragment of its pathway.
The model names genes by KEGG entries, such as lmt:LMRG_00076. These are probably homologs, not this organism's own genes.

reaction | equation | compartment | EC | gene rule | PMID
3-Oxopropanoate:NAD+ oxidoreductase (decarboxylating, | 3-Oxopropanoate + NAD + CoA <=> NADH + CO2 + Acetyl-CoA | cytosol | 1.2.1.18, 1.2.1.27 | lmt:LMRG_00076 | -
3-Oxopropanoate:NADP+ oxidoreductase (decarboxylating, | NADP + CoA + 3-Oxopropanoate <=> NADPH + CO2 + Acetyl-CoA | cytosol | 1.2.1.18 | lmt:LMRG_00076 | -
3-Hydroxypropionyl-CoA hydro-lyase | 3-Hydroxypropanoyl-CoA <=> Acrylyl-CoA + H2O | cytosol | 4.2.1.116, 4.2.1.17 | dex:HWD60_13890 | -
L-Aspartate 1-Carboxy-Lyase (Beta-Alanine-Forming) | L-Aspartate + H+ => beta-Alanine + CO2 | cytosol | 4.1.1.11, 4.1.1.15 | lmn:LM5578_2629 or lms:LMLG_0963 or lmo:lmo1900 | -
Pantoate:Beta-Alanine Ligase (Amp-Forming) | ATP + beta-Alanine + Pantoate => PPi + AMP + 2 H+ + PAN | cytosol | 6.3.2.1 | lmo:lmo1901 | -

Genes: lmt:LMRG_00076, dex:HWD60_13890, lmn:LM5578_2629, lms:LMLG_0963, lmo:lmo1900, lmo:lmo1901